One subsystem of bin5.mdl (vicru93/Community-scale-metabolic-modelling-in-AD), a genome-scale metabolic model of an organism or community that the file does not name: 20 reactions and 47 genes.
The model file names no subsystems; reactions are grouped by the subsystem or pathway that their identifiers have in BiGG, VMH, KEGG or MetaCyc, so a group may be only a fragment of its pathway.

reaction | equation | compartment | EC | gene rule | PMID
ATP:L-aspartate 4-phosphotransferase | ATP + L-Aspartate <=> ADP + 4-Phospho-L-aspartate | cytosol | 2.7.2.4 | bin5_SPAdes_re-assembly_contigs.fa_assembly.RAST.CDS.814 and bin5_SPAdes_re-assembly_contigs.fa_assembly.RAST.CDS.814_mRNA | -
L-Aspartate-4-semialdehyde:NADP+ oxidoreductase (phosphorylating) | NADPH + H+ + 4-Phospho-L-aspartate => NADP + Phosphate + L-Aspartate4-semialdehyde | cytosol | 1.2.1.11 | bin5_SPAdes_re-assembly_contigs.fa_assembly.RAST.CDS.954 and bin5_SPAdes_re-assembly_contigs.fa_assembly.RAST.CDS.954_mRNA | -
L-Homoserine:NAD+ oxidoreductase | NAD + L-Homoserine <=> NADH + H+ + L-Aspartate4-semialdehyde | cytosol | 1.1.1.3 | bin5_SPAdes_re-assembly_contigs.fa_assembly.RAST.CDS.1639_mRNA and bin5_SPAdes_re-assembly_contigs.fa_assembly.RAST.CDS.1680_mRNA and bin5_SPAdes_re-assembly_contigs.fa_assembly.RAST.CDS.1680 and bin5_SPAdes_re-assembly_contigs.fa_assembly.RAST.CDS.1639 | -
L-Homoserine:NADP+ oxidoreductase | NADP + L-Homoserine <=> NADPH + H+ + L-Aspartate4-semialdehyde | cytosol | 1.1.1.3 | bin5_SPAdes_re-assembly_contigs.fa_assembly.RAST.CDS.1639_mRNA and bin5_SPAdes_re-assembly_contigs.fa_assembly.RAST.CDS.1680_mRNA and bin5_SPAdes_re-assembly_contigs.fa_assembly.RAST.CDS.1680 and bin5_SPAdes_re-assembly_contigs.fa_assembly.RAST.CDS.1639 | -
ATP:(R)-glycerate 3-phosphotransferase | ATP + Glycerate => ADP + H+ + 3-Phosphoglycerate | cytosol | 2.7.1.31 | bin5_SPAdes_re-assembly_contigs.fa_assembly.RAST.CDS.136_mRNA and bin5_SPAdes_re-assembly_contigs.fa_assembly.RAST.CDS.136 | -
3-Phospho-D-glycerate:NAD+ 2-oxidoreductase | NAD + 3-Phosphoglycerate <=> NADH + H+ + 3-Phosphonooxypyruvate | cytosol | 1.1.1.95 | bin5_SPAdes_re-assembly_contigs.fa_assembly.RAST.CDS.202_mRNA and bin5_SPAdes_re-assembly_contigs.fa_assembly.RAST.CDS.202 and bin5_SPAdes_re-assembly_contigs.fa_assembly.RAST.CDS.1201_mRNA and bin5_SPAdes_re-assembly_contigs.fa_assembly.RAST.CDS.290_mRNA and bin5_SPAdes_re-assembly_contigs.fa_assembly.RAST.CDS.121 and bin5_SPAdes_re-assembly_contigs.fa_assembly.RAST.CDS.226_mRNA and bin5_SPAdes_re-assembly_contigs.fa_assembly.RAST.CDS.1471_mRNA and bin5_SPAdes_re-assembly_contigs.fa_assembly.RAST.CDS.839 and bin5_SPAdes_re-assembly_contigs.fa_assembly.RAST.CDS.1471 and bin5_SPAdes_re-assembly_contigs.fa_assembly.RAST.CDS.121_mRNA and bin5_SPAdes_re-assembly_contigs.fa_assembly.RAST.CDS.290 and bin5_SPAdes_re-assembly_contigs.fa_assembly.RAST.CDS.839_mRNA and bin5_SPAdes_re-assembly_contigs.fa_assembly.RAST.CDS.226 and bin5_SPAdes_re-assembly_contigs.fa_assembly.RAST.CDS.1201 | -
Sarcosine:oxygen oxidoreductase (demethylating) | H2O + O2 + Sarcosine => H2O2 + Glycine + Formaldehyde | cytosol | 1.5.3.1 | bin5_SPAdes_re-assembly_contigs.fa_assembly.RAST.CDS.1266 and bin5_SPAdes_re-assembly_contigs.fa_assembly.RAST.CDS.1266_mRNA | -
5,10-Methylenetetrahydrofolate:glycine hydroxymethyltransferase | H2O + Glycine + 5-10-Methylenetetrahydrofolate <=> L-Serine + Tetrahydrofolate | cytosol | 2.1.2.1 | bin5_SPAdes_re-assembly_contigs.fa_assembly.RAST.CDS.1782 and bin5_SPAdes_re-assembly_contigs.fa_assembly.RAST.CDS.1782_mRNA | -
L-Serine:pyruvate aminotransferase | Pyruvate + L-Serine <=> L-Alanine + Hydroxypyruvate | cytosol | 2.6.1.51 | bin5_SPAdes_re-assembly_contigs.fa_assembly.RAST.CDS.1277 and bin5_SPAdes_re-assembly_contigs.fa_assembly.RAST.CDS.1277_mRNA | -
D-Glycerate:NADP+ 2-oxidoreductase | NADP + Glycerate <=> NADPH + H+ + Hydroxypyruvate | cytosol | 1.1.1.81, 1.1.1.79 | bin5_SPAdes_re-assembly_contigs.fa_assembly.RAST.CDS.1311 | -
D-Glycerate:NAD+ 2-oxidoreductase | NAD + Glycerate <=> NADH + H+ + Hydroxypyruvate | cytosol | 1.1.1.26, 1.1.1.81, 1.1.1.29 | bin5_SPAdes_re-assembly_contigs.fa_assembly.RAST.CDS.1311 | -
S-aminomethyldihydrolipoylprotein:(6S)-tetrahydrofolate aminomethyltransferase (ammonia-forming) | Tetrahydrofolate + S-Aminomethyldihydrolipoylprotein => NH3 + 5-10-Methylenetetrahydrofolate + Dihydrolipolprotein | cytosol | 2.1.2.10 | bin5_SPAdes_re-assembly_contigs.fa_assembly.RAST.CDS.1049_mRNA and bin5_SPAdes_re-assembly_contigs.fa_assembly.RAST.CDS.1049 and bin5_SPAdes_re-assembly_contigs.fa_assembly.RAST.CDS.989_mRNA and bin5_SPAdes_re-assembly_contigs.fa_assembly.RAST.CDS.989 | -
dihydrolipoylprotein:NAD+ oxidoreductase | NAD + Dihydrolipolprotein <=> NADH + H+ + Lipoylprotein | cytosol | 1.8.1.4 | bin5_SPAdes_re-assembly_contigs.fa_assembly.RAST.CDS.781_mRNA and bin5_SPAdes_re-assembly_contigs.fa_assembly.RAST.CDS.781 | -
glycine:lipoylprotein oxidoreductase (decarboxylating and acceptor-aminomethylating) | Glycine + H+ + Lipoylprotein => CO2 + S-Aminomethyldihydrolipoylprotein | cytosol | 1.4.4.2 | (bin5_SPAdes_re-assembly_contigs.fa_assembly.RAST.CDS.987_mRNA and bin5_SPAdes_re-assembly_contigs.fa_assembly.RAST.CDS.987) or (bin5_SPAdes_re-assembly_contigs.fa_assembly.RAST.CDS.988 and bin5_SPAdes_re-assembly_contigs.fa_assembly.RAST.CDS.988_mRNA) | -
Acetyl-CoA:glycine C-acetyltransferase | Acetyl-CoA + Glycine => CoA + L-2-Amino-acetoacetate | cytosol | 2.3.1.29 | bin5_SPAdes_re-assembly_contigs.fa_assembly.RAST.CDS.1321 and bin5_SPAdes_re-assembly_contigs.fa_assembly.RAST.CDS.1321_mRNA | -
Succinyl-CoA:glycine C-succinyl-transferase(decarboxylating) | Glycine + H+ + Succinyl-CoA => CoA + CO2 + 5-Aminolevulinate | cytosol | 2.3.1.37 | - | -
O-phospho-L-serine phosphohydrolase | H2O + phosphoserine => Phosphate + L-Serine | cytosol | 3.1.3.3 | bin5_SPAdes_re-assembly_contigs.fa_assembly.RAST.CDS.1558_mRNA and bin5_SPAdes_re-assembly_contigs.fa_assembly.RAST.CDS.1558 | -
choline dehydrogenase | NAD + Choline <=> NADH + H+ + Betaine aldehyde | cytosol | 1.1.1.1 | bin5_SPAdes_re-assembly_contigs.fa_assembly.RAST.CDS.420 and bin5_SPAdes_re-assembly_contigs.fa_assembly.RAST.CDS.420_mRNA | -
ATP:L-homoserine O-phosphotransferase | ATP + L-Homoserine => O-Phospho-L-homoserine + ADP + H+ | cytosol | 2.7.1.39 | - | -
O-phospho-L-homoserine phosphate-lyase (adding water;L-threonine-forming) | H2O + O-Phospho-L-homoserine => Phosphate + L-Threonine | cytosol | 4.2.99.2, 4.2.3.1 | - | -

Genes: bin5_SPAdes_re-assembly_contigs.fa_assembly.RAST.CDS.781_mRNA, bin5_SPAdes_re-assembly_contigs.fa_assembly.RAST.CDS.781, bin5_SPAdes_re-assembly_contigs.fa_assembly.RAST.CDS.814, bin5_SPAdes_re-assembly_contigs.fa_assembly.RAST.CDS.814_mRNA, bin5_SPAdes_re-assembly_contigs.fa_assembly.RAST.CDS.136_mRNA, bin5_SPAdes_re-assembly_contigs.fa_assembly.RAST.CDS.136, bin5_SPAdes_re-assembly_contigs.fa_assembly.RAST.CDS.1782, bin5_SPAdes_re-assembly_contigs.fa_assembly.RAST.CDS.1782_mRNA, bin5_SPAdes_re-assembly_contigs.fa_assembly.RAST.CDS.1266, bin5_SPAdes_re-assembly_contigs.fa_assembly.RAST.CDS.1266_mRNA, bin5_SPAdes_re-assembly_contigs.fa_assembly.RAST.CDS.1639_mRNA, bin5_SPAdes_re-assembly_contigs.fa_assembly.RAST.CDS.1680_mRNA, bin5_SPAdes_re-assembly_contigs.fa_assembly.RAST.CDS.1680, bin5_SPAdes_re-assembly_contigs.fa_assembly.RAST.CDS.1639, bin5_SPAdes_re-assembly_contigs.fa_assembly.RAST.CDS.954, bin5_SPAdes_re-assembly_contigs.fa_assembly.RAST.CDS.954_mRNA, bin5_SPAdes_re-assembly_contigs.fa_assembly.RAST.CDS.1311, bin5_SPAdes_re-assembly_contigs.fa_assembly.RAST.CDS.1277, bin5_SPAdes_re-assembly_contigs.fa_assembly.RAST.CDS.1277_mRNA, bin5_SPAdes_re-assembly_contigs.fa_assembly.RAST.CDS.1558_mRNA, bin5_SPAdes_re-assembly_contigs.fa_assembly.RAST.CDS.1558, bin5_SPAdes_re-assembly_contigs.fa_assembly.RAST.CDS.987_mRNA, bin5_SPAdes_re-assembly_contigs.fa_assembly.RAST.CDS.987, bin5_SPAdes_re-assembly_contigs.fa_assembly.RAST.CDS.988, bin5_SPAdes_re-assembly_contigs.fa_assembly.RAST.CDS.988_mRNA, bin5_SPAdes_re-assembly_contigs.fa_assembly.RAST.CDS.202_mRNA, bin5_SPAdes_re-assembly_contigs.fa_assembly.RAST.CDS.202, bin5_SPAdes_re-assembly_contigs.fa_assembly.RAST.CDS.1201_mRNA, bin5_SPAdes_re-assembly_contigs.fa_assembly.RAST.CDS.290_mRNA, bin5_SPAdes_re-assembly_contigs.fa_assembly.RAST.CDS.121, bin5_SPAdes_re-assembly_contigs.fa_assembly.RAST.CDS.226_mRNA, bin5_SPAdes_re-assembly_contigs.fa_assembly.RAST.CDS.1471_mRNA, bin5_SPAdes_re-assembly_contigs.fa_assembly.RAST.CDS.839, bin5_SPAdes_re-assembly_contigs.fa_assembly.RAST.CDS.1471, bin5_SPAdes_re-assembly_contigs.fa_assembly.RAST.CDS.121_mRNA, bin5_SPAdes_re-assembly_contigs.fa_assembly.RAST.CDS.290, bin5_SPAdes_re-assembly_contigs.fa_assembly.RAST.CDS.839_mRNA, bin5_SPAdes_re-assembly_contigs.fa_assembly.RAST.CDS.226, bin5_SPAdes_re-assembly_contigs.fa_assembly.RAST.CDS.1201, bin5_SPAdes_re-assembly_contigs.fa_assembly.RAST.CDS.1049_mRNA, bin5_SPAdes_re-assembly_contigs.fa_assembly.RAST.CDS.1049, bin5_SPAdes_re-assembly_contigs.fa_assembly.RAST.CDS.989_mRNA, bin5_SPAdes_re-assembly_contigs.fa_assembly.RAST.CDS.989, bin5_SPAdes_re-assembly_contigs.fa_assembly.RAST.CDS.420, bin5_SPAdes_re-assembly_contigs.fa_assembly.RAST.CDS.420_mRNA, bin5_SPAdes_re-assembly_contigs.fa_assembly.RAST.CDS.1321, bin5_SPAdes_re-assembly_contigs.fa_assembly.RAST.CDS.1321_mRNA

Subsystem: Glycine, serine and threonine metabolism